One subsystem of AGORA2 Escherichia coli 8 0416, a genome-scale metabolic model of Escherichia coli 8 0416, version 2.01: 205 reactions and 77 genes (part 1 of 2).

- 2-Acyl-1-(1-Alkenyl)-Sn-Glycero-3-Phosphate + H2O <-> 1-Alkenyl-2-acylglycerol + 2 H+ + phosphate in the cytosol. 2-Acyl-1-(1-alkenyl)-sn-glycero-3-phosphate hydrolase, encoded by WP_001302045.1.
- 1-Alkenyl-2-acylglycerol + CDPcholine <-> Choline plasmalogen + CMP + H+ in the cytosol. CDPcholine:1-alkenyl-2-acylglycerol cholinephosphotransferase, encoded by WP_001295633.1.
- 1-alkyl-sn-glycerol 3-phosphate(1-) + Acetyl-CoA + H+ <-> 2-Acetyl-1-alkyl-sn-glycero-3-phosphate + CoA in the cytosol. Acetyl-CoA:1-alkyl-sn-glycero-3-phosphate 2-O-acetyltransferase, encoded by BF06_RS15465 or WP_000989419.1.
- 14-methyl-hexa-decanoyl-ACP + CoA <-> acyl carrier protein + fa12coa,Anteiso-C17:0 CoA Anteisoheptadecanoyl-CoA in the cytosol. 14-methyl-hexa-decanoyl-ACP[acyl-carrier-protein] transferase (EC 2.3.1.180), encoded by BF06_RS19315 or BF06_RS20145 or BF06_RS29055.
- 2-methylbutanoyl-CoA(4-) + acyl carrier protein <-> 2-methylbutanoyl-ACP,2-methylbutyryl-ACP + CoA in the cytosol. 2-methylbutanoyl-CoA[acyl-carrier-protein] transferase (EC 2.3.1.180), encoded by BF06_RS19315 or BF06_RS20145 or BF06_RS29055.
- 12-methyl-tetra-decanoyl-ACP + CoA <-> acyl carrier protein + fa4coa,Anteiso-C15:0 CoA Anteisopentadecanoyl-CoA in the cytosol. 12-methyl-tetra-decanoyl-ACP[acyl-carrier-protein] transferase (EC 2.3.1.180), encoded by BF06_RS20145 or BF06_RS29055 or BF06_RS19315.
- acyl carrier protein + isobutyryl-CoA(4-) <-> 2-methylpropionyl-ACP,isobutyryl-ACP + CoA in the cytosol. 2-methylpropionyl-CoA[acyl-carrier-protein] transferase (EC 2.3.1.180), encoded by BF06_RS29055 or BF06_RS20145 or BF06_RS19315.
- 14-methyl-pentadecanoyl-ACP + CoA <-> acyl carrier protein + fa6coa,Iso-C16:0 CoA Isohexadecanoyl-CoA in the cytosol. 14-methyl-pentadecanoyl-ACP[acyl-carrier-protein] transferase (EC 2.3.1.180), encoded by BF06_RS19315 or BF06_RS20145 or BF06_RS29055.
- 15-methyl-hexa-decanoyl-ACP + CoA <-> acyl carrier protein + fa11coa, Iso-C17:0 CoA Isoheptadecanoyl-CoA in the cytosol. 15-methyl-hexa-decanoyl-ACP[acyl-carrier-protein] transferase (EC 2.3.1.180), encoded by BF06_RS19315 or BF06_RS29055 or BF06_RS20145.
- 13-methyl-tetra-decanoyl-ACP + CoA <-> acyl carrier protein + fa3coa,Iso-C15:0 CoA Isopentadecanoyl-CoA in the cytosol. 13-methyl-tetra-decanoyl-ACP[acyl-carrier-protein] transferase (EC 2.3.1.180), encoded by BF06_RS19315 or BF06_RS29055 or BF06_RS20145.
- 12-methyl-tridecanoyl-ACP + CoA <-> acyl carrier protein + fa1coa,Iso-C14:0 CoA Isotetradecanoyl-CoA in the cytosol. 12-methyl-tridecanoyl-ACP[acyl-carrier-protein] transferase (EC 2.3.1.180), encoded by BF06_RS20145 or BF06_RS29055 or BF06_RS19315.
- acyl carrier protein + Isovaleryl-CoA <-> 3-methylbutanoyl-ACP,isovaleryl-ACP + CoA in the cytosol. 3-methylbutanoyl-CoA[acyl-carrier-protein] transferase (EC 2.3.1.180), encoded by BF06_RS29055 or BF06_RS20145 or BF06_RS19315.
- CoA + Palmitoyl-ACP (n-C16:0ACP) <-> acyl carrier protein + Palmitoyl-CoA (n-C16:0CoA) in the cytosol. hexadecanoyl-ACP[acyl-carrier-protein] transferase (EC 2.3.1.180), encoded by BF06_RS19315 or BF06_RS29055 or BF06_RS20145.
- CoA + Octadecanoyl-ACP (n-C18:0ACP) <-> acyl carrier protein + Stearoyl-CoA (n-C18:0CoA) in the cytosol. stearyl-ACP[acyl-carrier-protein] transferase (EC 2.3.1.180), encoded by BF06_RS19315 or BF06_RS29055 or BF06_RS20145.
- CoA + Myristoyl-ACP (n-C14:0ACP) <-> acyl carrier protein + Tetradecanoyl-CoA (n-C14:0CoA) in the cytosol. tetradecanoyl-ACP[acyl-carrier-protein] transferase (EC 2.3.1.180), encoded by BF06_RS19315 or BF06_RS29055 or BF06_RS20145.
- 1-tetradecanoyl-sn-glycerol 3-phosphate + Tetradecanoyl-CoA (n-C14:0CoA) -> CoA + 1,2-ditetradecanoyl-sn-glycerol 3-phosphate in the cytosol. myristoyl-1-acylglycerol-3-phosphate O-acyltransferase (EC 2.3.1.51), encoded by WP_001302735.1 or WP_000965712.1 or BF06_RS08240.
- CTP + H+ + 1,2-ditetradecanoyl-sn-glycerol 3-phosphate -> CDP-1,2-ditetradecanoylglycerol + Diphosphate in the cytosol. CDP-diacylglycerol synthetase (n-C14:0) (EC 2.7.7.41), encoded by WP_000890958.1 or WP_000922446.1 or BF06_RS24400 or BF06_RS17360.
- CDP-1,2-ditetradecanoylglycerol + H2O -> CMP + 2 H+ + 1,2-ditetradecanoyl-sn-glycerol 3-phosphate in the cytosol. CDP-Diacylglycerol pyrophostatase (n-C14:0) (EC 3.6.1.26), encoded by WP_000708998.1 or BF06_RS03950.
- CDP-1,2-ditetradecanoylglycerol + Glycerol 3-phosphate -> CMP + H+ + Phosphatidylglycerophosphate (ditetradecanoyl, n-C14:0) in the cytosol. Phosphatidylglycerol synthase (n-C14:0) (EC 2.7.8.5), encoded by BF06_RS14640 or BF06_RS17365 or WP_001160187.1.
- H2O + Phosphatidylglycerophosphate (ditetradecanoyl, n-C14:0) -> Phosphatidylglycerol (ditetradecanoyl, n-C14:0) + phosphate in the cytosol. phosphatidylglycerol phosphate phosphatase (n-C14:0) (EC 3.1.3.27), encoded by (BF06_RS23055 or WP_000154043.1) or (BF06_RS17830 or WP_001256538.1).
- 2 Phosphatidylglycerol (ditetradecanoyl, n-C14:0) <-> cardiolipin (tetratetradecanoyl, n-C14:0) + Glycerol in the cytosol. myristoyl-cardiolipin synthase (EC 2.7.8.-), encoded by BF06_RS21180 or BF06_RS18340.
- 2 Phosphatidylglycerol (dihexadecanoyl, n-C16:0) <-> cardiolipin (tetrahexadecanoyl, n-C16:0) + Glycerol in the cytosol. palmitoyl-cardiolipin synthase (EC 2.7.8.-), encoded by BF06_RS21180 or BF06_RS18340.
- 2 Phosphatidylglycerol (dioctadecanoyl, n-C18:0) <-> cardiolipin (tetraoctadecanoyl, n-C18:0) + Glycerol in the cytosol. stearoyl-cardiolipin synthase (EC 2.7.8.-), encoded by BF06_RS21180 or BF06_RS18340.
- 2 Phosphatidylglycerol (12-methyl-tetradecanoyl, anteiso-C15) <-> cardiolipin (12-methyl-tetradecanoyl, anteiso-C15) + Glycerol in the cytosol. anteisopentadecanoyl-cardiolipin synthase (EC 2.7.8.-), encoded by BF06_RS21180 or BF06_RS18340.
- 2 Phosphatidylglycerol (14-methyl-hexadecanoyl, anteiso-C17) <-> cardiolipin (14-methyl-hexadecanoyl, anteiso-C17) + Glycerol in the cytosol. anteisoheptadecanoyl-cardiolipin synthase (EC 2.7.8.-), encoded by BF06_RS18340 or BF06_RS21180.
- 2 Phosphatidylglycerol (12-methyltridecanoyl, iso-C14) <-> cardiolipin (12-methyl-tridecanoyl, iso-C14) + Glycerol in the cytosol. isotetradecanoyl-cardiolipin synthase (EC 2.7.8.-), encoded by BF06_RS18340 or BF06_RS21180.
- 2 Phosphatidylglycerol (13-methyltetradecanoyl, iso-C15) <-> cardiolipin (13-methyl-tetradecanoyl, iso-C15) + Glycerol in the cytosol. isopentadecanoyl-cardiolipin synthase (EC 2.7.8.-), encoded by BF06_RS21180 or BF06_RS18340.
- 2 Phosphatidylglycerol (14-methylpentadecanoyl, iso-C16) <-> cardiolipin (14-methyl-pentadecanoyl, iso-C16) + Glycerol in the cytosol. isohexadecanoyl-cardiolipin synthase (EC 2.7.8.-), encoded by BF06_RS18340 or BF06_RS21180.
- 2 Phosphatidylglycerol (15-methyl-hexadecanoyl, iso-C17) <-> cardiolipin (15-methyl-hexadecanoyl, iso-C17) + Glycerol in the cytosol. isoheptadecanoyl-cardiolipin synthase (EC 2.7.8.-), encoded by BF06_RS21180 or BF06_RS18340.
- Glycerol + NAD+ -> glycerone + H+ + NADH in the cytosol. Glycerol dehydrogenase (EC 1.1.1.6), encoded by (WP_000374012.1 or BF06_RS04415 or BF06_RS22205) or (BF06_RS22205 or BF06_RS04415 or WP_000374012.1).
- ATP + Glycerol -> ADP + Glycerol 3-phosphate + H+ in the cytosol. Glycerol Kinase (EC 2.7.1.30), encoded by BF06_RS03910 or WP_000136788.1.
- Dodecanoyl-ACP (n-C12:0ACP) + Glycerol 3-phosphate -> 1-acyl-sn-glycerol 3-phosphate(2-) + acyl carrier protein in the cytosol. glycerol-3-phosphate acyltransferase (C12:0) (EC 2.3.1.15), encoded by (WP_001272796.1 or BF06_RS03375) or (BF06_RS08060 and BF06_RS19325).
- 1-acyl-sn-glycerol 3-phosphate(2-) + Dodecanoyl-ACP (n-C12:0ACP) -> acyl carrier protein + 1,2-didodecanoyl-sn-glycerol 3-phosphate in the cytosol. 1-tetradecanoyl-sn-glycerol 3-phosphate O-acyltransferase (n-C12:0) (EC 2.3.1.51), encoded by WP_001302735.1 or WP_000965712.1 or BF06_RS08240.
- CTP + H+ + 1,2-didodecanoyl-sn-glycerol 3-phosphate -> CDP-1,2-didodecanoylglycerol + Diphosphate in the cytosol. CDP-diacylglycerol synthetase (n-C12:0) (EC 2.7.7.41), encoded by BF06_RS24400 or WP_000922446.1 or WP_000890958.1 or BF06_RS17360.
- CDP-1,2-didodecanoylglycerol + H2O -> CMP + 2 H+ + 1,2-didodecanoyl-sn-glycerol 3-phosphate in the cytosol. CDP-Diacylglycerol pyrophostatase (n-C12:0) (EC 3.6.1.26), encoded by BF06_RS03950 or WP_000708998.1.
- CDP-1,2-didodecanoylglycerol + Glycerol 3-phosphate -> CMP + H+ + Phosphatidylglycerophosphate (didodecanoyl, n-C12:0) in the cytosol. Phosphatidylglycerol synthase (n-C12:0) (EC 2.7.8.5), encoded by BF06_RS14640 or BF06_RS17365 or WP_001160187.1.
- H2O + Phosphatidylglycerophosphate (didodecanoyl, n-C12:0) -> Phosphatidylglycerol (didodecanoyl, n-C12:0) + phosphate in the cytosol. phosphatidylglycerol phosphate phosphatase (n-C14:0) (EC 3.1.3.27), encoded by (WP_000154043.1 or BF06_RS23055) or (BF06_RS17830 or WP_001256538.1).
- CDP-1,2-didodecanoylglycerol + L-serine -> CMP + H+ + phosphatidylserine (didodecanoyl, n-C12:0) in the cytosol. Phosphatidylserine syntase (n-C12:0) (EC 2.7.8.8), encoded by BF06_RS10280.
- H+ + phosphatidylserine (didodecanoyl, n-C12:0) -> CO2 + phosphatidylethanolamine (didodecanoyl, n-C12:0) in the cytosol. Phosphatidylserine decarboxylase (n-C12:0) (EC 4.1.1.65), encoded by BF06_RS02650.
- 1-acyl-sn-glycerol 3-phosphate(2-) + H2O -> laurate + Glycerol 3-phosphate + H+ in the cytosol. Lysophospholipase L1 (2-acylglycerophosphotidate, n-C12:0) (EC 3.1.1.5), encoded by BF06_RS04485 or WP_000487652.1.
- Glycerol 3-phosphate + Myristoyl-ACP (n-C14:0ACP) -> 1-tetradecanoyl-sn-glycerol 3-phosphate + acyl carrier protein in the cytosol. glycerol-3-phosphate acyltransferase (C14:0) (EC 2.3.1.15), encoded by (BF06_RS03375 or WP_001272796.1) or (BF06_RS08060 and BF06_RS19325).
- 1-tetradecanoyl-sn-glycerol 3-phosphate + Myristoyl-ACP (n-C14:0ACP) -> acyl carrier protein + 1,2-ditetradecanoyl-sn-glycerol 3-phosphate in the cytosol. 1-tetradecanoyl-sn-glycerol 3-phosphate O-acyltransferase (n-C14:0) (EC 2.3.1.51), encoded by WP_000965712.1 or BF06_RS08240 or WP_001302735.1.
- 1-tetradecanoyl-sn-glycerol 3-phosphate + H2O -> Glycerol 3-phosphate + H+ + tetradecanoate (n-C14:0) in the cytosol. Lysophospholipase L1 (2-acylglycerophosphotidate, n-C14:0) (EC 3.1.1.5), encoded by WP_000487652.1 or BF06_RS04485.
- Glycerol 3-phosphate + cis-tetradec-7-enoyl-[acyl-carrier protein] (n-C14:1) -> 1-tetradec-7-enoyl-sn-glycerol 3-phosphate + acyl carrier protein in the cytosol. glycerol-3-phosphate acyltransferase (C14:1) (EC 2.3.1.15), encoded by (WP_001272796.1 or BF06_RS03375) or (BF06_RS19325 and BF06_RS08060).
- 1-tetradec-7-enoyl-sn-glycerol 3-phosphate + cis-tetradec-7-enoyl-[acyl-carrier protein] (n-C14:1) -> acyl carrier protein + 1,2-ditetradec-7-enoyl-sn-glycerol 3-phosphate in the cytosol. 1-tetradec-7-enoyl-sn-glycerol 3-phosphate O-acyltransferase (n-C14:1) (EC 2.3.1.51), encoded by WP_001302735.1 or BF06_RS08240 or WP_000965712.1.
- CTP + H+ + 1,2-ditetradec-7-enoyl-sn-glycerol 3-phosphate -> CDP-1,2-ditetradec-7-enoylglycerol + Diphosphate in the cytosol. CDP-diacylglycerol synthetase (n-C14:1) (EC 2.7.7.41), encoded by WP_000890958.1 or BF06_RS24400 or WP_000922446.1 or BF06_RS17360.
- CDP-1,2-ditetradec-7-enoylglycerol + H2O -> CMP + 2 H+ + 1,2-ditetradec-7-enoyl-sn-glycerol 3-phosphate in the cytosol. CDP-Diacylglycerol pyrophostatase (n-C14:1) (EC 3.6.1.26), encoded by WP_000708998.1 or BF06_RS03950.
- CDP-1,2-ditetradec-7-enoylglycerol + Glycerol 3-phosphate -> CMP + H+ + Phosphatidylglycerophosphate (ditetradec-7-enoyl, n-C14:1) in the cytosol. Phosphatidylglycerol synthase (n-C14:1) (EC 2.7.8.5), encoded by BF06_RS14640 or BF06_RS17365 or WP_001160187.1.
- H2O + Phosphatidylglycerophosphate (ditetradec-7-enoyl, n-C14:1) -> Phosphatidylglycerol (ditetradec-7-enoyl, n-C14:1) + phosphate in the cytosol. phosphatidylglycerol phosphate phosphatase (n-C14:1) (EC 3.1.3.27), encoded by (WP_000154043.1 or BF06_RS23055) or (WP_001256538.1 or BF06_RS17830).
- CDP-1,2-ditetradec-7-enoylglycerol + L-serine -> CMP + H+ + phosphatidylserine (ditetradec-7-enoyl, n-C14:1) in the cytosol. Phosphatidylserine syntase (n-C14:1) (EC 2.7.8.8), encoded by BF06_RS10280.
- H+ + phosphatidylserine (ditetradec-7-enoyl, n-C14:1) -> CO2 + phosphatidylethanolamine (ditetradec-7-enoyl, n-C14:1) in the cytosol. Phosphatidylserine decarboxylase (n-C14:1) (EC 4.1.1.65), encoded by BF06_RS02650.
- 1-tetradec-7-enoyl-sn-glycerol 3-phosphate + H2O -> Glycerol 3-phosphate + H+ + tetradecenoate (n-C14:1) in the cytosol. Lysophospholipase L1 (2-acylglycerophosphotidate, n-C14:1) (EC 3.1.1.5), encoded by WP_000487652.1 or BF06_RS04485.
- Glycerol 3-phosphate + Palmitoyl-ACP (n-C16:0ACP) -> 1-hexadecanoyl-sn-glycerol 3-phosphate + acyl carrier protein in the cytosol. glycerol-3-phosphate acyltransferase (C16:0) (EC 2.3.1.15), encoded by (WP_001272796.1 or BF06_RS03375) or (BF06_RS19325 and BF06_RS08060).
- 1-hexadecanoyl-sn-glycerol 3-phosphate + Palmitoyl-CoA (n-C16:0CoA) -> CoA + 1,2-dihexadecanoyl-sn-glycerol 3-phosphate in the cytosol. palmitoyl-1-acylglycerol-3-phosphate O-acyltransferase (EC 2.3.1.51), encoded by WP_001302735.1 or BF06_RS08240 or WP_000965712.1.
- CTP + H+ + 1,2-dihexadecanoyl-sn-glycerol 3-phosphate -> CDP-1,2-dihexadecanoylglycerol + Diphosphate in the cytosol. CDP-diacylglycerol synthetase (n-C16:0) (EC 2.7.7.41), encoded by WP_000922446.1 or BF06_RS24400 or WP_000890958.1 or BF06_RS17360.
- CDP-1,2-dihexadecanoylglycerol + H2O -> CMP + 2 H+ + 1,2-dihexadecanoyl-sn-glycerol 3-phosphate in the cytosol. CDP-Diacylglycerol pyrophostatase (n-C16:0) (EC 3.6.1.26), encoded by WP_000708998.1 or BF06_RS03950.
- CDP-1,2-dihexadecanoylglycerol + Glycerol 3-phosphate -> CMP + H+ + Phosphatidylglycerophosphate (dihexadecanoyl, n-C16:0) in the cytosol. Phosphatidylglycerol synthase (n-C16:0) (EC 2.7.8.5), encoded by WP_001160187.1 or BF06_RS17365 or BF06_RS14640.
- H2O + Phosphatidylglycerophosphate (dihexadecanoyl, n-C16:0) -> Phosphatidylglycerol (dihexadecanoyl, n-C16:0) + phosphate in the cytosol. phosphatidylglycerol phosphate phosphatase (n-C16:0) (EC 3.1.3.27), encoded by (BF06_RS23055 or WP_000154043.1) or (BF06_RS17830 or WP_001256538.1).
- CDP-1,2-dihexadecanoylglycerol + L-serine -> CMP + H+ + phosphatidylserine (dihexadecanoyl, n-C16:0) in the cytosol. Phosphatidylserine syntase (n-C16:0) (EC 2.7.8.8), encoded by BF06_RS10280.
- H+ + phosphatidylserine (dihexadecanoyl, n-C16:0) -> CO2 + phosphatidylethanolamine (dihexadecanoyl, n-C16:0) in the cytosol. Phosphatidylserine decarboxylase (n-C16:0) (EC 4.1.1.65), encoded by BF06_RS02650.
- 1-hexadecanoyl-sn-glycerol 3-phosphate + Palmitoyl-ACP (n-C16:0ACP) -> acyl carrier protein + 1,2-dihexadecanoyl-sn-glycerol 3-phosphate in the cytosol. 1-hexadecanoyl-sn-glycerol 3-phosphate O-acyltransferase (n-C16:0) (EC 2.3.1.51), encoded by BF06_RS08240 or WP_000965712.1 or WP_001302735.1.
- 1-hexadecanoyl-sn-glycerol 3-phosphate + H2O -> Glycerol 3-phosphate + H+ + Hexadecanoate (n-C16:0) in the cytosol. Lysophospholipase L1 (2-acylglycerophosphotidate, n-C16:0) (EC 3.1.1.5), encoded by WP_000487652.1 or BF06_RS04485.
- Glycerol 3-phosphate + cis-hexadec-9-enoyl-[acyl-carrier protein] (n-C16:1) -> 1-hexadec-9-enoyl-sn-glycerol 3-phosphate + acyl carrier protein in the cytosol. glycerol-3-phosphate acyltransferase (C16:1) (EC 2.3.1.15), encoded by (BF06_RS03375 or WP_001272796.1) or (BF06_RS08060 and BF06_RS19325).
- 1-hexadec-9-enoyl-sn-glycerol 3-phosphate + cis-hexadec-9-enoyl-[acyl-carrier protein] (n-C16:1) -> acyl carrier protein + 1,2-dihexadec-9-enoyl-sn-glycerol 3-phosphate in the cytosol. 1-hexadec-7-enoyl-sn-glycerol 3-phosphate O-acyltransferase (n-C16:1) (EC 2.3.1.51), encoded by WP_000965712.1 or BF06_RS08240 or WP_001302735.1.
- CTP + H+ + 1,2-dihexadec-9-enoyl-sn-glycerol 3-phosphate -> CDP-1,2-dihexadec-9-enoylglycerol + Diphosphate in the cytosol. CDP-diacylglycerol synthetase (n-C16:1) (EC 2.7.7.41), encoded by BF06_RS17360 or WP_000922446.1 or BF06_RS24400 or WP_000890958.1.
- CDP-1,2-dihexadec-9-enoylglycerol + H2O -> CMP + 2 H+ + 1,2-dihexadec-9-enoyl-sn-glycerol 3-phosphate in the cytosol. CDP-Diacylglycerol pyrophostatase (n-C16:1) (EC 3.6.1.26), encoded by WP_000708998.1 or BF06_RS03950.
- CDP-1,2-dihexadec-9-enoylglycerol + Glycerol 3-phosphate -> CMP + H+ + Phosphatidylglycerophosphate (dihexadec-9-enoyl, n-C16:1) in the cytosol. Phosphatidylglycerol synthase (n-C16:1) (EC 2.7.8.5), encoded by WP_001160187.1 or BF06_RS17365 or BF06_RS14640.
- H2O + Phosphatidylglycerophosphate (dihexadec-9-enoyl, n-C16:1) -> Phosphatidylglycerol (dihexadec-9-enoyl, n-C16:1) + phosphate in the cytosol. phosphatidylglycerol phosphate phosphatase (n-C16:1) (EC 3.1.3.27), encoded by (BF06_RS23055 or WP_000154043.1) or (WP_001256538.1 or BF06_RS17830).
- CDP-1,2-dihexadec-9-enoylglycerol + L-serine -> CMP + H+ + phosphatidylserine (dihexadec-9-enoyl, n-C16:1) in the cytosol. Phosphatidylserine syntase (n-C16:1) (EC 2.7.8.8), encoded by BF06_RS10280.
- H+ + phosphatidylserine (dihexadec-9-enoyl, n-C16:1) -> CO2 + phosphatidylethanolamine (dihexadec-9enoyl, n-C16:1) in the cytosol. Phosphatidylserine decarboxylase (n-C16:1) (EC 4.1.1.65), encoded by BF06_RS02650.
- 1-hexadec-9-enoyl-sn-glycerol 3-phosphate + H2O -> Glycerol 3-phosphate + H+ + Hexadecenoate (n-C16:1) in the cytosol. Lysophospholipase L1 (2-acylglycerophosphotidate, n-C16:1) (EC 3.1.1.5), encoded by BF06_RS04485 or WP_000487652.1.
- Glycerol 3-phosphate + Octadecanoyl-ACP (n-C18:0ACP) -> 1-octadecanoyl-sn-glycerol 3-phosphate + acyl carrier protein in the cytosol. glycerol-3-phosphate acyltransferase (C18:0) (EC 2.3.1.15), encoded by (BF06_RS03375 or WP_001272796.1) or (BF06_RS08060 and BF06_RS19325).
- 1-octadecanoyl-sn-glycerol 3-phosphate + Stearoyl-CoA (n-C18:0CoA) -> CoA + 1,2-dioctadecanoyl-sn-glycerol 3-phosphate in the cytosol. stearoyl-1-acylglycerol-3-phosphate O-acyltransferase (EC 2.3.1.51), encoded by BF06_RS08240 or WP_000965712.1 or WP_001302735.1.
- CTP + H+ + 1,2-dioctadecanoyl-sn-glycerol 3-phosphate -> CDP-1,2-dioctadecanoylglycerol + Diphosphate in the cytosol. CDP-diacylglycerol synthetase (n-C18:0) (EC 2.7.7.41), encoded by BF06_RS17360 or BF06_RS24400 or WP_000922446.1 or WP_000890958.1.
- CDP-1,2-dioctadecanoylglycerol + H2O -> CMP + 2 H+ + 1,2-dioctadecanoyl-sn-glycerol 3-phosphate in the cytosol. CDP-Diacylglycerol pyrophostatase (n-C18:0) (EC 3.6.1.26), encoded by BF06_RS03950 or WP_000708998.1.
- CDP-1,2-dioctadecanoylglycerol + Glycerol 3-phosphate -> CMP + H+ + Phosphatidylglycerophosphate (dioctadecanoyl, n-C18:0) in the cytosol. Phosphatidylglycerol synthase (n-C18:0) (EC 2.7.8.5), encoded by WP_001160187.1 or BF06_RS17365 or BF06_RS14640.
- H2O + Phosphatidylglycerophosphate (dioctadecanoyl, n-C18:0) -> Phosphatidylglycerol (dioctadecanoyl, n-C18:0) + phosphate in the cytosol. phosphatidylglycerol phosphate phosphatase (n-C18:0) (EC 3.1.3.27), encoded by (WP_000154043.1 or BF06_RS23055) or (WP_001256538.1 or BF06_RS17830).
- CDP-1,2-dioctadecanoylglycerol + L-serine -> CMP + H+ + phosphatidylserine (dioctadecanoyl, n-C18:0) in the cytosol. Phosphatidylserine syntase (n-C18:0) (EC 2.7.8.8), encoded by BF06_RS10280.
- H+ + phosphatidylserine (dioctadecanoyl, n-C18:0) -> CO2 + phosphatidylethanolamine (dioctadecanoyl, n-C18:0) in the cytosol. Phosphatidylserine decarboxylase (n-C18:0) (EC 4.1.1.65), encoded by BF06_RS02650.
- 1-octadecanoyl-sn-glycerol 3-phosphate + Octadecanoyl-ACP (n-C18:0ACP) -> acyl carrier protein + 1,2-dioctadecanoyl-sn-glycerol 3-phosphate in the cytosol. 1-octadecanoyl-sn-glycerol 3-phosphate O-acyltransferase (n-C18:0) (EC 2.3.1.51), encoded by BF06_RS08240 or WP_000965712.1 or WP_001302735.1.
- 1-octadecanoyl-sn-glycerol 3-phosphate + H2O -> Glycerol 3-phosphate + H+ + octadecanoate (n-C18:0) in the cytosol. Lysophospholipase L1 (2-acylglycerophosphotidate, n-C18:0) (EC 3.1.1.5), encoded by WP_000487652.1 or BF06_RS04485.
- Glycerol 3-phosphate + cis-octadec-11-enoyl-[acyl-carrier protein] (n-C18:1) -> 1-octadec-11-enoyl-sn-glycerol 3-phosphate + acyl carrier protein in the cytosol. glycerol-3-phosphate acyltransferase (C18:1) (EC 2.3.1.15), encoded by (WP_001272796.1 or BF06_RS03375) or (BF06_RS08060 and BF06_RS19325).
- 1-octadec-11-enoyl-sn-glycerol 3-phosphate + cis-octadec-11-enoyl-[acyl-carrier protein] (n-C18:1) -> acyl carrier protein + 1,2-dioctadec-11-enoyl-sn-glycerol 3-phosphate in the cytosol. 1-octadec-7-enoyl-sn-glycerol 3-phosphate O-acyltransferase (n-C18:1) (EC 2.3.1.51), encoded by WP_001302735.1 or WP_000965712.1 or BF06_RS08240.
- CTP + H+ + 1,2-dioctadec-11-enoyl-sn-glycerol 3-phosphate -> CDP-1,2-dioctadec-11-enoylglycerol + Diphosphate in the cytosol. CDP-diacylglycerol synthetase (n-C18:1) (EC 2.7.7.41), encoded by BF06_RS17360 or BF06_RS24400 or WP_000922446.1 or WP_000890958.1.
- CDP-1,2-dioctadec-11-enoylglycerol + H2O -> CMP + 2 H+ + 1,2-dioctadec-11-enoyl-sn-glycerol 3-phosphate in the cytosol. CDP-Diacylglycerol pyrophostatase (n-C18:1) (EC 3.6.1.26), encoded by BF06_RS03950 or WP_000708998.1.
- CDP-1,2-dioctadec-11-enoylglycerol + Glycerol 3-phosphate -> CMP + H+ + Phosphatidylglycerophosphate (dioctadec-11-enoyl, n-C18:1) in the cytosol. Phosphatidylglycerol synthase (n-C18:1) (EC 2.7.8.5), encoded by WP_001160187.1 or BF06_RS14640 or BF06_RS17365.
- H2O + Phosphatidylglycerophosphate (dioctadec-11-enoyl, n-C18:1) -> Phosphatidylglycerol (dioctadec-11-enoyl, n-C18:1) + phosphate in the cytosol. phosphatidylglycerol phosphate phosphatase (n-C18:1) (EC 3.1.3.27), encoded by (BF06_RS23055 or WP_000154043.1) or (BF06_RS17830 or WP_001256538.1).
- CDP-1,2-dioctadec-11-enoylglycerol + L-serine -> CMP + H+ + phosphatidylserine (dioctadec-11-enoyl, n-C18:1) in the cytosol. Phosphatidylserine syntase (n-C18:1) (EC 2.7.8.8), encoded by BF06_RS10280.
- H+ + phosphatidylserine (dioctadec-11-enoyl, n-C18:1) -> CO2 + phosphatidylethanolamine (dioctadec-11-enoyl, n-C18:1) in the cytosol. Phosphatidylserine decarboxylase (n-C18:1) (EC 4.1.1.65), encoded by BF06_RS02650.
- 1-octadec-11-enoyl-sn-glycerol 3-phosphate + H2O -> Glycerol 3-phosphate + H+ + octadecenoate (n-C18:1) in the cytosol. Lysophospholipase L1 (2-acylglycerophosphotidate, n-C18:1) (EC 3.1.1.5), encoded by WP_000487652.1 or BF06_RS04485.
- fa4coa,Anteiso-C15:0 CoA Anteisopentadecanoyl-CoA + Glycerol 3-phosphate + H+ -> 1-anteisopentadecanoyl-sn-glycerol 3-phosphate (12-methyl-tetradecanoyl, anteiso-C15) + CoA in the cytosol. anteisopentadecanoyl-glycerol-3-phosphate O-acyltransferase (EC 2.3.1.15), encoded by (BF06_RS03375 or WP_001272796.1) or (BF06_RS19325 and BF06_RS08060).
- 1-anteisopentadecanoyl-sn-glycerol 3-phosphate (12-methyl-tetradecanoyl, anteiso-C15) + fa4coa,Anteiso-C15:0 CoA Anteisopentadecanoyl-CoA -> CoA + H+ + 1,2-dianteisopentadecanoyl-sn-glycerol 3-phosphate (12-methyl-tetradecanoyl, anteiso-C15) in the cytosol. anteisopentadecanoyl-1-acylglycerol-3-phosphate O-acyltransferase (EC 2.3.1.51), encoded by BF06_RS08240 or WP_000965712.1 or WP_001302735.1.
- CTP + H+ + 1,2-dianteisopentadecanoyl-sn-glycerol 3-phosphate (12-methyl-tetradecanoyl, anteiso-C15) -> CDP-1,2-dianteisopentadecanoylglycerol (12-methyl-tetradecanoyl, anteiso-C15) + Diphosphate in the cytosol. anteisopentadecanoyl-phosphatidate cytidylyltransferase (EC 2.7.7.41), encoded by BF06_RS24400 or WP_000922446.1 or WP_000890958.1 or BF06_RS17360.
- CDP-1,2-dianteisopentadecanoylglycerol (12-methyl-tetradecanoyl, anteiso-C15) + Glycerol 3-phosphate -> CMP + H+ + Phosphatidylglycerophosphate (12-methyl-tetradecanoyl, anteiso-C15) in the cytosol. anteisopentadecanoyl-CDPdiacylglycerolsn-glycerol-3-phosphate 3-phosphatidyltransferase (EC 2.7.8.5), encoded by WP_001160187.1 or BF06_RS17365 or BF06_RS14640.
- H2O + Phosphatidylglycerophosphate (12-methyl-tetradecanoyl, anteiso-C15) -> Phosphatidylglycerol (12-methyl-tetradecanoyl, anteiso-C15) + phosphate in the cytosol. anteisopentadecanoyl-Phosphatidylglycerophosphate phosphohydrolase (EC 3.1.3.27), encoded by (BF06_RS23055 or WP_000154043.1) or (WP_001256538.1 or BF06_RS17830).
- CDP-1,2-dianteisopentadecanoylglycerol (12-methyl-tetradecanoyl, anteiso-C15) + L-serine -> CMP + H+ + Phosphatidylserine (12-methyl-tetradecanoyl, anteiso-C15) in the cytosol. anteisopentadecanoyl-CDPdiacylglycerol-serine O-phosphatidyltransferase (EC 2.7.8.8), encoded by BF06_RS10280.
- H+ + Phosphatidylserine (12-methyl-tetradecanoyl, anteiso-C15) -> CO2 + Phosphatidylethanolamine (12-methyl-tetradecanoyl, anteiso-C15) in the cytosol. anteisopentadecanoyl-phosphatidylserine decarboxylase (EC 4.1.1.65), encoded by BF06_RS02650.
- fa12coa,Anteiso-C17:0 CoA Anteisoheptadecanoyl-CoA + Glycerol 3-phosphate -> 1-anteisoheptadecanoyl-sn-glycerol 3-phosphate (14-methyl-hexadecanoyl, anteiso-C17) + CoA in the cytosol. anteisoheptadecanoyl-glycerol-3-phosphate O-acyltransferase (EC 2.3.1.15), encoded by (BF06_RS03375 or WP_001272796.1) or (BF06_RS08060 and BF06_RS19325).
- 1-anteisoheptadecanoyl-sn-glycerol 3-phosphate (14-methyl-hexadecanoyl, anteiso-C17) + fa12coa,Anteiso-C17:0 CoA Anteisoheptadecanoyl-CoA -> CoA + 1,2-dianteisoheptadecanoyl-sn-glycerol 3-phosphate (14-methyl-hexadecanoyl, anteiso-C17) in the cytosol. anteisoheptadecanoyl-1-acylglycerol-3-phosphate O-acyltransferase (EC 2.3.1.51), encoded by WP_001302735.1 or BF06_RS08240 or WP_000965712.1.
- CTP + H+ + 1,2-dianteisoheptadecanoyl-sn-glycerol 3-phosphate (14-methyl-hexadecanoyl, anteiso-C17) -> CDP-1,2-dianteisoheptadecanoylglycerol (14-methyl-hexadecanoyl, anteiso-C17) + Diphosphate in the cytosol. anteisoheptadecanoyl-phosphatidate cytidylyltransferase (EC 2.7.7.41), encoded by WP_000890958.1 or BF06_RS24400 or WP_000922446.1 or BF06_RS17360.
- CDP-1,2-dianteisoheptadecanoylglycerol (14-methyl-hexadecanoyl, anteiso-C17) + Glycerol 3-phosphate -> CMP + H+ + Phosphatidylglycerophosphate (14-methyl-hexadecanoyl, anteiso-C17) in the cytosol. anteisoheptadecanoyl-CDPdiacylglycerolsn-glycerol-3-phosphate 3-phosphatidyltransferase (EC 2.7.8.5), encoded by WP_001160187.1 or BF06_RS17365 or BF06_RS14640.
- H2O + Phosphatidylglycerophosphate (14-methyl-hexadecanoyl, anteiso-C17) -> Phosphatidylglycerol (14-methyl-hexadecanoyl, anteiso-C17) + phosphate in the cytosol. anteisoheptadecanoyl-Phosphatidylglycerophosphate phosphohydrolase (EC 3.1.3.27), encoded by (BF06_RS23055 or WP_000154043.1) or (WP_001256538.1 or BF06_RS17830).
- CDP-1,2-dianteisoheptadecanoylglycerol (14-methyl-hexadecanoyl, anteiso-C17) + L-serine -> CMP + H+ + Phosphatidylserine (14-methyl-hexadecanoyl, anteiso-C17) in the cytosol. anteisoheptadecanoyl-CDPdiacylglycerol-serine O-phosphatidyltransferase (EC 2.7.8.8), encoded by BF06_RS10280.

Subsystem: Glycerophospholipid metabolism